Purine and Pyrimidine Biosynthesis in an organism or community that the file does not name
Subsystem of LF_bin_7_pep (JianfengLiu1/Biohydrogen_GEMs_iMeta), a genome-scale metabolic model of an organism or community that the file does not name. It holds 23 reactions and 22 genes.
The model file names no subsystems; reactions are grouped by the subsystem or pathway that their identifiers have in BiGG, VMH, KEGG or MetaCyc, so a group may be only a fragment of its pathway.

1. Adenylosuccinate synthase, EC 6.3.4.4
   L-Aspartate + GTP + IMP -> N6-(1,2-Dicarboxyethyl)-AMP + GDP + 2 H+ + Phosphate  (cytosol)
   Genes: LF_bin_7_GM000959
   Rhea 15753, 15754; KEGG R01135; MetaNetX MNXR95495

2. Adenylsuccinate lyase, EC 4.3.2.2
   N6-(1,2-Dicarboxyethyl)-AMP <-> AMP + Fumarate  (cytosol)
   Genes: LF_bin_7_GM001178
   Rhea 16853, 16854; KEGG R01083; MetaNetX MNXR95493

3. Adenylosuccinate lyase, EC 4.3.2.2
   (S)-2-[5-Amino-1-(5-phospho-D-ribosyl)imidazole-4-carboxamido]succinate <-> 5-Amino-1-(5-Phospho-D-ribosyl)imidazole-4-carboxamide + Fumarate  (cytosol)
   Genes: LF_bin_7_GM001178
   Rhea 23920, 23921; KEGG R04559; MetaNetX MNXR108966

4. Phosphoribosylaminoimidazolecarboxamide formyltransferase, EC 2.1.2.3
   10-Formyltetrahydrofolate + 5-Amino-1-(5-Phospho-D-ribosyl)imidazole-4-carboxamide <-> 5-Formamido-1-(5-phospho-D-ribosyl)imidazole-4-carboxamide + 5,6,7,8-Tetrahydrofolate  (cytosol)
   Genes: LF_bin_7_GM000852
   Rhea 22192, 22193; KEGG R04560; MetaNetX MNXR95639

5. IMP cyclohydrolase, EC 2.1.2.3, 3.5.4.10
   H2O + IMP <-> 5-Formamido-1-(5-phospho-D-ribosyl)imidazole-4-carboxamide  (cytosol)
   Genes: LF_bin_7_GM000852
   Rhea 18445, 18446; KEGG R01127; MetaNetX MNXR100783

6. Phosphoribosylglycinamide formyltransferase, EC 2.1.2.2
   10-Formyltetrahydrofolate + N1-(5-Phospho-D-ribosyl)glycinamide <-> N2-Formyl-N1-(5-phospho-D-ribosyl)glycinamide + H+ + 5,6,7,8-Tetrahydrofolate  (cytosol)
   Genes: LF_bin_7_GM000285 or LF_bin_7_GM000717
   Rhea 15053, 15054; KEGG R04325; MetaNetX MNXR99623

7. Phosphoribosylformylglycinamidine synthase, EC 6.3.5.3
   ATP + N2-Formyl-N1-(5-phospho-D-ribosyl)glycinamide + L-Glutamine + H2O -> ADP + 2-(Formamido)-N1-(5-phospho-D-ribosyl)acetamidine + L-Glutamate + 2 H+ + Phosphate  (cytosol)
   Genes: LF_bin_7_GM000556
   Rhea 17129, 17130; MetaNetX MNXR138721

8. Phosphoribosylaminoimidazole synthase, EC 6.3.3.1
   ATP + 2-(Formamido)-N1-(5-phospho-D-ribosyl)acetamidine -> ADP + 5-amino-1-(5-phospho-D-ribosyl)imidazole + H+ + Phosphate  (cytosol)
   Genes: LF_bin_7_GM000717 or LF_bin_7_GM001121
   Rhea 23032, 23033; MetaNetX MNXR138720

9. Aspartate carbamoyltransferase, EC 2.1.3.2
   L-Aspartate + Carbamoyl phosphate -> N-Carbamoyl-L-aspartate + H+ + Phosphate  (cytosol)
   Genes: LF_bin_7_GM000680
   Rhea 20013, 20014; KEGG R01397; MetaNetX MNXR96080

10. Dihydroorotase, EC 3.5.2.3
   (S)-Dihydroorotate + H2O <-> N-Carbamoyl-L-aspartate + H+  (cytosol)
   Genes: LF_bin_7_GM000679
   Rhea 24296, 24297; KEGG R01993; MetaNetX MNXR97428

11. CTP synthase (glutamine), EC 6.3.4.2
   ATP + L-Glutamine + H2O + UTP -> ADP + CTP + L-Glutamate + 2 H+ + Phosphate  (cytosol)
   Genes: LF_bin_7_GM001323
   Rhea 26426, 26427; KEGG R00573; MetaNetX MNXR96945

12. Dihydoorotic acid dehydrogenase (quinone8)
   (S)-Dihydroorotate + Ubiquinone-8 -> Orotate + Ubiquinol-8  (cytosol)
   Genes: LF_bin_7_GM000678
   Rhea 28687, 28688; MetaNetX MNXR97418

13. Orotate phosphoribosyltransferase, EC 2.4.2.10
   Orotidine 5'-phosphate + Diphosphate <-> Orotate + 5-Phospho-alpha-D-ribose 1-diphosphate  (cytosol)
   Genes: LF_bin_7_GM000294
   Rhea 10380, 10381; KEGG R01870; MetaNetX MNXR102231

14. Glutamine phosphoribosyldiphosphate amidotransferase, EC 2.4.2.14
   L-Glutamine + H2O + 5-Phospho-alpha-D-ribose 1-diphosphate -> L-Glutamate + Diphosphate + 5-Phospho-beta-D-ribosylamine  (cytosol)
   Genes: LF_bin_7_GM000220
   Rhea 14905, 14906; KEGG R01072; MetaNetX MNXR100287

15. Phosphoribosylglycinamide synthase, EC 6.3.4.13
   ATP + Glycine + 5-Phospho-beta-D-ribosylamine <-> ADP + N1-(5-Phospho-D-ribosyl)glycinamide + H+ + Phosphate  (cytosol)
   Genes: LF_bin_7_GM000717
   KEGG R04144; MetaNetX MNXR103139

16. Dihydroorotic acid (menaquinone-8)
   (S)-Dihydroorotate + Menaquinone 8 -> Menaquinol 8 + Orotate  (cytosol)
   Genes: LF_bin_7_GM000677 and LF_bin_7_GM000678
   Rhea 29199, 29200; MetaNetX MNXR97421

17. Dihydoorotic acid dehydrogenase  irreversible, EC 1.3.99.11
   (S)-Dihydroorotate + O2 -> Hydrogen peroxide + Orotate  (cytosol)
   Genes: LF_bin_7_GM000677 or (LF_bin_7_GM000677 and LF_bin_7_GM000678)
   Rhea 15441, 15442; MetaNetX MNXR97426

18. IMP dehydrogenase, EC 1.1.1.205
   H2O + IMP + NAD+ -> H+ + NADH + Xanthosine 5'-phosphate  (cytosol)
   Genes: LF_bin_7_GM001050
   Rhea 11708, 11709; KEGG R01130; MetaNetX MNXR100830

19. GMP synthase, EC 6.3.5.2
   ATP + Ammonium + Xanthosine 5'-phosphate -> AMP + GMP + 2 H+ + Diphosphate  (cytosol)
   Genes: LF_bin_7_GM000896
   Rhea 18301, 18302; KEGG R01230; MetaNetX MNXR100383

20. GMP synthase, EC 6.3.5.2
   ATP + L-Glutamine + H2O + Xanthosine 5'-phosphate -> AMP + L-Glutamate + GMP + 2 H+ + Diphosphate  (cytosol)
   Genes: LF_bin_7_GM000896
   Rhea 11680, 11681; KEGG R01231; MetaNetX MNXR100384

21. Orotidine-5'-phosphate decarboxylase, EC 4.1.1.23
   H+ + Orotidine 5'-phosphate -> CO2 + UMP  (cytosol)
   Genes: LF_bin_7_GM000410
   Rhea 11596, 11597; KEGG R00965; MetaNetX MNXR102190

22. Phosphoribosylaminoimidazolesuccinocarboxamide synthase, EC 6.3.2.6
   5-amino-1-(5-phospho-D-ribosyl)imidazole-4-carboxylate + L-Aspartate + ATP -> (S)-2-[5-Amino-1-(5-phospho-D-ribosyl)imidazole-4-carboxamido]succinate + ADP + H+ + Phosphate  (cytosol)
   Genes: LF_bin_7_GM001358
   Rhea 22628, 22629; KEGG R04591; MetaNetX MNXR108987

23. YUMP synthetase
   Alpha-D-Ribose 5-phosphate + Uracil <-> H2O + Pseudouridine 5 phosphate  (cytosol)
   Genes: LF_bin_7_GM000292 or LF_bin_7_GM000377 or (LF_bin_7_GM000951 and LF_bin_7_GM001331)
   MetaNetX MNXR103310

Genes: LF_bin_7_GM001178, LF_bin_7_GM000959, LF_bin_7_GM000852, LF_bin_7_GM000680, LF_bin_7_GM001323, LF_bin_7_GM000678, LF_bin_7_GM000677, LF_bin_7_GM000679, LF_bin_7_GM000285, LF_bin_7_GM000717, LF_bin_7_GM000220, LF_bin_7_GM000896, LF_bin_7_GM001050, LF_bin_7_GM000410, LF_bin_7_GM000294, LF_bin_7_GM001121, LF_bin_7_GM001358, LF_bin_7_GM000556, LF_bin_7_GM000292, LF_bin_7_GM000377, LF_bin_7_GM000951, LF_bin_7_GM001331